A KEGG organism pathway
Organism: Listeria monocytogenes SLCC2540 (serotype 3b) (Prokaryotes > Bacteria > Bacilli > Listeria)
Genes are placed on KEGG's reference pathway by orthology. The organism may not use every step.

## Reactions
15-cis-Phytoene => all-trans-Phytofluene. 15-cis-Phytoene + Acceptor <=> all-trans-Phytofluene + Reduced acceptor (R09692, EC 1.3.99.28, 1.3.99.29, 1.3.99.31). Catalysed by phytoene desaturase: LMOSLCC2540_1000.
all-trans-Phytofluene => all-trans-zeta-Carotene. all-trans-Phytofluene + Acceptor <=> all-trans-zeta-Carotene + Reduced acceptor (R04787, EC 1.3.99.28, 1.3.99.29, 1.3.99.31). Catalysed by phytoene desaturase: LMOSLCC2540_1000.
all-trans-zeta-Carotene => all-trans-Neurosporene. all-trans-zeta-Carotene + Reduced acceptor + Oxygen <=> all-trans-Neurosporene + 2 H2O + Acceptor (R04798, EC 1.3.99.26, 1.3.99.28, 1.3.99.31). Catalysed by phytoene desaturase: LMOSLCC2540_1000.
all-trans-Neurosporene => Lycopene. all-trans-Neurosporene + Reduced acceptor + Oxygen <=> Lycopene + Acceptor + 2 H2O (R04800, EC 1.3.99.26, 1.3.99.31). Catalysed by phytoene desaturase: LMOSLCC2540_1000.

This pathway is Carotenoid biosynthesis - Listeria monocytogenes SLCC2540 (serotype 3b).
KEGG pathway lmot00906
Class: Metabolism > Metabolism of terpenoids and polyketides
